# Phosphatidylcholine Biosynthesis PC(20:4(5Z,8Z,11Z,14Z)/22:2(13Z,16Z)) (SMP0014730, PW015601)

Organism: Homo sapiens
Category: Metabolite Pathway / Metabolic

## Summary
Phosphatidylcholines (PC) are a class of phospholipids that incorporate a phosphocholine headgroup into a diacylglycerol backbone. They are the most abundant phospholipid in eukaryotic cell membranes and has both structural and signalling roles. In eukaryotes, there exist two phosphatidylcholine biosynthesis pathways: the Kennedy pathway and the methylation pathway. The Kennedy pathway begins with the direct phosphorylation of free choline into phosphocholine followed by conversion into CDP-choline and subsequently phosphatidylcholine. It is the major synthesis route in animals. The methylation pathway involves the 3 successive methylations of phosphatidylethanolamine to form phosphatidylcholine. The first reaction of the Kennedy pathway involves the cytosol-localized enzyme choline/ethanolamine kinase catalyzing the conversion of choline into phosphocholine. Second, choline-phosphate cytidylyltransferase, localized to the endoplasmic reticulum membrane, catalyzes the conversion of phosphocholine to CDP-choline. Last, choline/ethanolaminephosphotransferase catalyzes phosphatidylcholine biosynthesis from CDP-choline. It requires either magnesium or manganese ions as cofactors. A parallel Kennedy pathway forms phosphatidylethanolamine from ethanolamine - the only difference being a different enzyme, ethanolamine-phosphate cytidylyltransferase, catalyzing the second step. Phosphatidylethanolamine is also synthesized from phosphatidylserine in the mitochondrial membrane by phosphatidylserine decarboxylase. Phosphatidylethanolamine funnels into the methylation pathway in which phosphatidylethanolamine N-methyltransferase (PEMT) then catalyzes three sequential N-methylation steps to convert phosphatidylethanolamine to phosphatidylcholine. PEMT uses S-adenosyl-L-methionine as a methyl donor.

## Proteins
Phosphatidylethanolamine N-methyltransferase (PEMT, Q9UBM1); Phosphatidylserine decarboxylase proenzyme (PISD, Q9UG56); Ethanolamine-phosphate cytidylyltransferase (PCYT2, Q99447); Choline/ethanolaminephosphotransferase 1 (CEPT1, Q9Y6K0); Choline kinase alpha (CHKA, P35790); Choline-phosphate cytidylyltransferase A (PCYT1A, P49585)

## Metabolites
Adenosine diphosphate; Adenosine triphosphate; CDP-Choline; CDP-Ethanolamine; Carbon dioxide; Choline; Cytidine monophosphate; Cytidine triphosphate; DG(20:4(5Z,8Z,11Z,14Z)/22:2(13Z,16Z)/0:0); Ethanolamine; Hydrogen Ion; O-Phosphoethanolamine; PC(20:4(5Z,8Z,11Z,14Z)/22:2(13Z,16Z)); PE(20:4(5Z,8Z,11Z,14Z)/22:2(13Z,16Z)); PE-NMe(20:4(5Z,8Z,11Z,14Z)/22:2(13Z,16Z)); PE-NMe2(20:4(5Z,8Z,11Z,14Z)/22:2(13Z,16Z)); PS(20:4(5Z,8Z,11Z,14Z)/22:2(13Z,16Z)); Phosphorylcholine; Pyrophosphate; S-Adenosylhomocysteine; S-Adenosylmethionine

## Steps
1. PS(20:4(5Z,8Z,11Z,14Z)/22:2(13Z,16Z)) => PE(20:4(5Z,8Z,11Z,14Z)/22:2(13Z,16Z)) + Carbon dioxide; enzyme: Phosphatidylserine decarboxylase proenzyme (PISD)
2. PE(20:4(5Z,8Z,11Z,14Z)/22:2(13Z,16Z)) + S-Adenosylmethionine => S-Adenosylhomocysteine + PE-NMe(20:4(5Z,8Z,11Z,14Z)/22:2(13Z,16Z)); enzyme: Phosphatidylethanolamine N-methyltransferase (PEMT)
3. PE-NMe(20:4(5Z,8Z,11Z,14Z)/22:2(13Z,16Z)) + S-Adenosylmethionine => S-Adenosylhomocysteine + PE-NMe2(20:4(5Z,8Z,11Z,14Z)/22:2(13Z,16Z)); enzyme: Phosphatidylethanolamine N-methyltransferase (PEMT); EC 2.1.1.71
4. PE-NMe2(20:4(5Z,8Z,11Z,14Z)/22:2(13Z,16Z)) + S-Adenosylmethionine => S-Adenosylhomocysteine + PC(20:4(5Z,8Z,11Z,14Z)/22:2(13Z,16Z)); enzyme: Phosphatidylethanolamine N-methyltransferase (PEMT); EC 2.1.1.71
5. Ethanolamine + Adenosine triphosphate => Adenosine diphosphate + Hydrogen Ion + O-Phosphoethanolamine; enzyme: Choline kinase alpha (CHKA); EC 2.7.1.82
6. Cytidine triphosphate + O-Phosphoethanolamine => CDP-Ethanolamine + Pyrophosphate; enzyme: Ethanolamine-phosphate cytidylyltransferase (PCYT2); EC 2.7.7.14
7. DG(20:4(5Z,8Z,11Z,14Z)/22:2(13Z,16Z)/0:0) + CDP-Ethanolamine => Cytidine monophosphate + PE(20:4(5Z,8Z,11Z,14Z)/22:2(13Z,16Z)); enzyme: Choline/ethanolaminephosphotransferase 1 (CEPT1)
8. Choline + Adenosine triphosphate => Adenosine diphosphate + Phosphorylcholine; enzyme: Choline kinase alpha (CHKA)
9. Cytidine triphosphate + Phosphorylcholine => CDP-Choline + Pyrophosphate; enzyme: Choline-phosphate cytidylyltransferase A (PCYT1A); EC 2.7.7.15
10. DG(20:4(5Z,8Z,11Z,14Z)/22:2(13Z,16Z)/0:0) + CDP-Choline => Cytidine monophosphate + Hydrogen Ion + PC(20:4(5Z,8Z,11Z,14Z)/22:2(13Z,16Z)); enzyme: Choline/ethanolaminephosphotransferase 1 (CEPT1)

## References
PMID 19915674, PMID 22791820, PMID 10893425, PMID 24387990, PMID 24387991, PMID 7918629, PMID 9083101, PMID 14702039